Redox Metabolism in an organism or community that the file does not name
Subsystem of SRR9274917.asm1 (Gibbons-Lab/2021_microbiome_course_data), a genome-scale metabolic model of an organism or community that the file does not name. It holds 5 reactions and 5 genes.
The model file names no subsystems; reactions are grouped by the subsystem or pathway that their identifiers have in BiGG, VMH, KEGG or MetaCyc, so a group may be only a fragment of its pathway.

- Formaldehyde + H2O + NAD+ -> Formate + 2 H+ + NADH in the cytosol. Aldehyde dehydrogenase  formaldehyde  NAD (EC 1.2.1.46), encoded by k141_118_28 or k141_125_26 or k141_98_5.
- ATP + CoA + Formate <-> AMP + Formyl-CoA(4-) + Diphosphate in the cytosol. FORMCOAL, no gene assigned.
- Formyl-CoA(4-) + H2O -> CoA + Formate + H+ in the cytosol. Formyl coa hydrolase (EC 3.1.2.10), encoded by k141_128_40.
- Carboxymycobactin T (R=8 carbon, final carbon is carboxyl group) [cytosol] + Iron (Fe3+) [extracellular space] -> Iron(III) chelated carboxymycobactin T (R=8 carbon, final carbon is carboxyl group) [cytosol]. CMCBTFL, encoded by k141_48_18.
- Iron(III) chelated carboxymycobactin T (R=8 carbon, final carbon is carboxyl group) -> Carboxymycobactin T (R=8 carbon, final carbon is carboxyl group) + Iron (Fe3+) + H+ in the cytosol. CMCBTFU, encoded by k141_48_18.